Metabolic pathways - Thalassotalea fonticola (part 6 of 6)
KEGG pathway tft01100
Organism: Thalassotalea fonticola (Prokaryotes > Bacteria > other Gammaproteobacteria > Thalassotalea)
The steps and any description are KEGG's general ones. This genome's genes are matched to them by orthology.
Only part of this genome's gene assignments is listed here.

[Further reactions]
O-Succinyl-L-homoserine <=> L-Homocysteine. O-Succinyl-L-homoserine + Hydrogen sulfide <=> L-Homocysteine + Succinate (R01288, EC 2.5.1.48). Catalysed by cystathionine gamma-synthase: metB.
Indole-3-acetaldehyde <=> Indole-3-acetate. Indole-3-acetaldehyde + NAD+ + H2O <=> Indole-3-acetate + NADH + H+ (R02678, EC 1.2.1.3). Catalysed by aldehyde dehydrogenase (NAD+): RI844_15275.
Nicotinate D-ribonucleotide <=> Deamino-NAD+. Deamino-NAD+ + H2O <=> AMP + Nicotinate D-ribonucleotide (R03004, EC 3.6.1.9). Catalysed by nucleoside triphosphate diphosphatase: mazG.
Nicotinate D-ribonucleotide <=> Nicotinate D-ribonucleoside. Nicotinate D-ribonucleotide + H2O <=> Nicotinate D-ribonucleoside + Orthophosphate (R03346, EC 3.1.3.5). Catalysed by 5'/3'-nucleotidase: surE.
Nicotinate D-ribonucleoside <=> Nicotinate. Nicotinate D-ribonucleoside + Orthophosphate <=> Nicotinate + alpha-D-Ribose 1-phosphate + H+ (R02295, EC 2.4.2.1). Catalysed by purine-nucleoside phosphorylase: deoD.
NAD+ <=> NADP+. ATP + NAD+ <=> ADP + NADP+ (R00104, EC 2.7.1.23). Catalysed by NAD+ kinase: nadK (RI844_19765).
NAD+ <=> NADP+. NADPH + NAD+ <=> NADP+ + NADH (R00112, EC 1.6.1.1). Catalysed by NAD(P) transhydrogenase: sthA (RI844_04665).
dGDP <=> dGTP. dGTP + Pyruvate <=> dGDP + Phosphoenolpyruvate (R01858, EC 2.7.1.40). Catalysed by pyruvate kinase: pyk.
dGDP <=> dGMP. ATP + dGMP <=> ADP + dGDP (R02090, EC 2.7.4.8). Catalysed by guanylate kinase: gmk.
dCDP <=> dCMP. ATP + dCMP <=> ADP + dCDP (R01665, EC 2.7.4.25). Catalysed by CMP/dCMP kinase: cmk.
L-Alanine <=> Pyruvate. L-Alanine + NAD+ + H2O <=> Pyruvate + Ammonia + NADH + H+ (R00396, EC 1.4.1.1). Catalysed by alanine dehydrogenase: ald (RI844_03700).
L-Alanine <=> D-Alanine (R00401, EC 5.1.1.1). Catalysed by alanine racemase: alr (RI844_03905).
Formate <=> CO2. Formate + NAD+ <=> H+ + CO2 + NADH (R00519, EC 1.17.1.9). Catalysed by formate dehydrogenase major subunit: fdhF (RI844_14525), fdhF (RI844_18890).
Indole <=> L-Tryptophan. L-Serine + Indole <=> L-Tryptophan + H2O (R00674, EC 4.2.1.20). Catalysed by tryptophan synthase alpha chain: trpA.
Pyridoxal phosphate <=> Pyridoxamine phosphate. Pyridoxamine phosphate + H2O + Oxygen <=> Pyridoxal phosphate + Ammonia + Hydrogen peroxide (R00277, EC 1.4.3.5). Catalysed by pyridoxamine 5'-phosphate oxidase: pdxH.
2-Dehydro-3-deoxy-D-gluconate <=> (4S)-4,6-Dihydroxy-2,5-dioxohexanoate. 2-Dehydro-3-deoxy-D-gluconate + NAD+ <=> (4S)-4,6-Dihydroxy-2,5-dioxohexanoate + NADH + H+ (R01542, EC 1.1.1.127). Catalysed by 2-dehydro-3-deoxy-D-gluconate 5-dehydrogenase: kduD (RI844_13000).
Thymine <=> Thymidine. Thymidine + Orthophosphate <=> Thymine + 2-Deoxy-D-ribose 1-phosphate (R01570, EC 2.4.2.4). Catalysed by thymidine phosphorylase: deoA (RI844_13120).
dTTP <=> dTMP. dTTP + H2O <=> dTMP + Diphosphate (R11323, EC 3.6.1.9). Catalysed by nucleoside triphosphate diphosphatase: mazG.
dTMP <=> Thymine. dTMP + H2O <=> Thymine + 2-Deoxy-D-ribose 1-phosphate (R12956, EC 3.2.2.10). Catalysed by pyrimidine/purine-5'-nucleotide nucleosidase: ppnN.
Thymidine <=> dTMP. dTMP + H2O <=> Thymidine + Orthophosphate (R01569, EC 3.1.3.5, 3.1.3.89). Catalysed by 5'/3'-nucleotidase: surE; 5'-deoxynucleotidase: yfbR.
7,8-Diaminononanoate <=> 8-Amino-7-(carboxyamino)nonanoate. 7,8-Diaminononanoate + CO2 <=> 8-Amino-7-(carboxyamino)nonanoate (R12933, EC 6.3.3.3). Catalysed by dethiobiotin synthetase: bioD.
3-Hydroxypimeloyl-CoA <=> 3-Oxopimeloyl-CoA. 3-Hydroxypimeloyl-CoA + NAD+ <=> 3-Oxopimeloyl-CoA + NADH + H+ (R05305, EC 1.1.1.35). Catalysed by 3-hydroxyacyl-CoA dehydrogenase / enoyl-CoA hydratase / 3-hydroxybutyryl-CoA epimerase: fadJ; 3-hydroxyacyl-CoA dehydrogenase / enoyl-CoA hydratase / 3-hydroxybutyryl-CoA epimerase / enoyl-CoA isomerase: fadB.
3-Oxopimeloyl-CoA <=> Glutaryl-CoA. 3-Oxopimeloyl-CoA + CoA <=> Glutaryl-CoA + Acetyl-CoA (R05586, EC 2.3.1.16). Catalysed by acetyl-CoA acyltransferase: fadA, fadI.
Biotin <=> Biotinyl-5'-AMP. ATP + Biotin <=> Diphosphate + Biotinyl-5'-AMP (R01074, EC 6.3.4.15). Catalysed by BirA family transcriptional regulator, biotin operon repressor / biotin---[acetyl-CoA-carboxylase] ligase: birA (RI844_16250).
Biotinyl-5'-AMP <=> Holo-[carboxylase]. Biotinyl-5'-AMP + Apo-[carboxylase] <=> AMP + Holo-[carboxylase] (R05145, EC 6.3.4.15). Catalysed by BirA family transcriptional regulator, biotin operon repressor / biotin---[acetyl-CoA-carboxylase] ligase: birA.
HCO3- <=> CO2. HCO3- + H+ <=> CO2 + H2O (R10092, EC 4.2.1.1). Catalysed by carbonic anhydrase: can (RI844_00215).
Maltose <=> D-Glucose. Maltose + H2O <=> 2 D-Glucose (R00028, EC 3.2.1.20). Catalysed by alpha-glucosidase: RI844_13155.
Maltose <=> D-Glucose. Amylose + n D-Glucose <=> n Maltose (R05196, EC 2.4.1.25). Catalysed by 4-alpha-glucanotransferase: malQ.
Tetrahydrobiopterin <=> 4a-Hydroxytetrahydrobiopterin. L-Phenylalanine + Tetrahydrobiopterin + Oxygen <=> L-Tyrosine + 4a-Hydroxytetrahydrobiopterin (R07211, EC 1.14.16.1). Catalysed by phenylalanine-4-hydroxylase: phhA.
Tetrahydrobiopterin <=> 7,8-Dihydrobiopterin. Tetrahydrobiopterin + NADP+ <=> 7,8-Dihydrobiopterin + NADPH + H+ (R11765, EC 1.5.1.3). Catalysed by dihydrofolate reductase: folA.
Naringenin <=> Naringenin 7-O-beta-D-glucoside. Naringenin 7-O-beta-D-glucoside + H2O <=> Naringenin + beta-D-Glucose (R13081, EC 3.2.1.21). Catalysed by beta-glucosidase: RI844_09430, RI844_17040; beta-glucosidase: RI844_18155.
(S)-4-Hydroxymandelonitrile <=> Dhurrin. Dhurrin + H2O <=> (S)-4-Hydroxymandelonitrile + beta-D-Glucose (R10035, EC 3.2.1.21). Catalysed by beta-glucosidase: RI844_09430, RI844_17040; beta-glucosidase: RI844_18155.
Reduced FMN <=> Dimethylbenzimidazole. Reduced FMN + Oxygen <=> Dimethylbenzimidazole + D-Erythrose 4-phosphate + H2O (R09083, EC 1.13.11.79). Catalysed by 5,6-dimethylbenzimidazole synthase: bluB (RI844_12665).
Formaldehyde <=> Formate. Formaldehyde + NAD+ + H2O <=> Formate + NADH + H+ (R00604, EC 1.2.1.46). Catalysed by glutathione-independent formaldehyde dehydrogenase: fdhA (RI844_18815).
S-(Hydroxymethyl)glutathione <=> S-Formylglutathione. S-(Hydroxymethyl)glutathione + NAD+ <=> S-Formylglutathione + NADH + H+ (R06983, EC 1.1.1.284). Catalysed by S-(hydroxymethyl)glutathione dehydrogenase / alcohol dehydrogenase: RI844_13285.
S-Formylglutathione <=> Formate. S-Formylglutathione + H2O <=> Formate + Glutathione (R00527, EC 3.1.2.12). Catalysed by S-formylglutathione hydrolase: fghA (RI844_13280).
Propanoate <=> Propanoyl-CoA. ATP + Propanoate + CoA <=> AMP + Diphosphate + Propanoyl-CoA (R00925, EC 6.2.1.1). Catalysed by acetyl-CoA synthetase: acs.
myo-Inositol 4-phosphate <=> myo-Inositol. myo-Inositol 4-phosphate + H2O <=> myo-Inositol + Orthophosphate (R01186, EC 3.1.3.25). Catalysed by myo-inositol-1(or 4)-monophosphatase: suhB.
4-Aminobutyraldehyde <=> 4-Aminobutanoate. 4-Aminobutyraldehyde + NADP+ + H2O <=> 4-Aminobutanoate + NADPH + H+ (R01986, EC 1.2.1.3). Catalysed by aldehyde dehydrogenase (NAD+): RI844_15275.
4-Aminobutyraldehyde <=> 4-Aminobutanoate. 4-Aminobutyraldehyde + NAD+ + H2O <=> 4-Aminobutanoate + NADH + H+ (R02549, EC 1.2.1.3). Catalysed by aldehyde dehydrogenase (NAD+): RI844_15275.
3,4-Dihydroxymandelaldehyde <=> 3,4-Dihydroxyphenylethyleneglycol. 3,4-Dihydroxyphenylethyleneglycol + NAD+ <=> 3,4-Dihydroxymandelaldehyde + NADH + H+ (R04880, EC 1.1.1.1). Catalysed by S-(hydroxymethyl)glutathione dehydrogenase / alcohol dehydrogenase: RI844_13285.
L-Glutamate 5-semialdehyde <=> L-Glutamate. L-Glutamate 5-semialdehyde + NAD+ + H2O <=> L-Glutamate + NADH + H+ (R00245, EC 1.2.1.88). Catalysed by RHH-type transcriptional regulator, proline utilization regulon repressor / proline dehydrogenase / delta 1-pyrroline-5-carboxylate dehydrogenase: putA.
3'-Phosphoadenylyl sulfate <=> Adenylyl sulfate. 3'-Phosphoadenylyl sulfate + H2O <=> Adenylyl sulfate + Orthophosphate (R00508, EC 3.1.3.7). Catalysed by 3'(2'), 5'-bisphosphate nucleotidase: cysQ (RI844_16170).
sn-Glycerol 3-phosphate <=> Glycerone phosphate. sn-Glycerol 3-phosphate + NAD+ <=> Glycerone phosphate + NADH + H+ (R00842, EC 1.1.1.94). Catalysed by glycerol-3-phosphate dehydrogenase (NAD(P)+): gpsA (RI844_14955).
sn-Glycerol 3-phosphate <=> Glycerone phosphate. sn-Glycerol 3-phosphate + NADP+ <=> Glycerone phosphate + NADPH + H+ (R00844, EC 1.1.1.94). Catalysed by glycerol-3-phosphate dehydrogenase (NAD(P)+): gpsA.
sn-Glycerol 3-phosphate <=> 1-Acyl-sn-glycerol 3-phosphate. Acyl phosphate + sn-Glycerol 3-phosphate <=> 1-Acyl-sn-glycerol 3-phosphate + Orthophosphate (R12241, EC 2.3.1.275). Catalysed by acyl phosphate:glycerol-3-phosphate acyltransferase: plsY (RI844_09255).
CDP-diacylglycerol <=> Phosphatidylglycerophosphate. CDP-diacylglycerol + sn-Glycerol 3-phosphate <=> CMP + Phosphatidylglycerophosphate (R01801, EC 2.7.8.5). Catalysed by CDP-diacylglycerol---glycerol-3-phosphate 3-phosphatidyltransferase: pgsA (RI844_04270).
Phosphatidylglycerophosphate <=> Phosphatidylglycerol. Phosphatidylglycerophosphate + H2O <=> Phosphatidylglycerol + Orthophosphate (R02029, EC 3.1.3.27). Catalysed by phosphatidylglycerophosphatase A: RI844_19420.
D-Glucose 6-phosphate <=> D-Fructose 6-phosphate (R00771, EC 5.3.1.9). Catalysed by glucose-6-phosphate isomerase: pgi.
Glutathione <=> Cys-Gly. Glutathione + H2O <=> Cys-Gly + L-Glutamate (R00494, EC 3.4.19.13). Catalysed by gamma-glutamyltranspeptidase / glutathione hydrolase: ggt (RI844_04745), ggt (RI844_11465), ggt (RI844_17470).
Cys-Gly <=> Glycine + L-Cysteine. Cys-Gly + H2O <=> L-Cysteine + Glycine (R00899, EC 3.4.11.2, 3.4.11.23). Catalysed by aminopeptidase N: pepN (RI844_01785); PepB aminopeptidase: pepB (RI844_11295).
Glutathione <=> (5-L-Glutamyl)-L-amino acid. Glutathione + L-Amino acid <=> Cys-Gly + (5-L-Glutamyl)-L-amino acid (R01262, EC 2.3.2.2). Catalysed by gamma-glutamyltranspeptidase / glutathione hydrolase: ggt.
R-S-Glutathione <=> R-S-Cysteinylglycine. R-S-Glutathione + H2O <=> R-S-Cysteinylglycine + L-Glutamate (R03916, EC 2.3.2.2). Catalysed by gamma-glutamyltranspeptidase / glutathione hydrolase: ggt.
R-S-Cysteinylglycine <=> S-Substituted L-cysteine. R-S-Cysteinylglycine + H2O <=> S-Substituted L-cysteine + Glycine (R04951, EC 3.4.11.2, 3.4.11.23). Catalysed by aminopeptidase N: pepN; PepB aminopeptidase: pepB.
Glutathione disulfide <=> Glutathione. 2 Glutathione + NADP+ <=> Glutathione disulfide + NADPH + H+ (R00115, EC 1.8.1.7). Catalysed by glutathione reductase (NADPH): gorA (RI844_14270).
Glutathione disulfide <=> Glutathione. Hydrogen peroxide + 2 Glutathione <=> Glutathione disulfide + 2 H2O (R00274, EC 1.11.1.9). Catalysed by glutathione peroxidase: RI844_09035.
Peptide <=> L-Proline. Peptide + H2O <=> L-Proline + Peptide (R00135, EC 3.4.11.5). Catalysed by proline iminopeptidase: pip (RI844_16865).
L-Asparagine <=> L-Aspartate. ATP + L-Aspartate + L-Glutamine + H2O <=> AMP + Diphosphate + L-Asparagine + L-Glutamate (R00578, EC 6.3.5.4). Catalysed by asparagine synthase (glutamine-hydrolysing): asnB (RI844_05585).
ITP <=> IMP. ITP + H2O <=> IMP + Diphosphate (R00720, EC 3.6.1.66, 3.6.1.8). Catalysed by nucleoside triphosphate diphosphatase: mazG.
ITP <=> IDP. ATP + IDP <=> ADP + ITP (R00722, EC 2.7.4.6). Catalysed by nucleoside-diphosphate kinase: ndk.
Ethanol <=> Acetaldehyde. Ethanol + NAD+ <=> Acetaldehyde + NADH + H+ (R00754, EC 1.1.1.1). Catalysed by S-(hydroxymethyl)glutathione dehydrogenase / alcohol dehydrogenase: RI844_13285.
ADP-ribose <=> D-Ribose 5-phosphate. ADP-ribose + H2O <=> AMP + D-Ribose 5-phosphate (R01054, EC 3.6.1.-). Catalysed by ADP compounds hydrolase: nudE (RI844_16165).
Butanal <=> Butanoyl-CoA. Butanal + CoA + NAD+ <=> Butanoyl-CoA + NADH + H+ (R01172, EC 1.2.1.10). Catalysed by acetaldehyde dehydrogenase: RI844_19345.
2-Oxosuccinamate <=> Oxaloacetate. 2-Oxosuccinamate + H2O <=> Oxaloacetate + Ammonia (R00348, EC 3.5.1.3). Catalysed by omega-amidase: RI844_04335.
D-Xylonolactone <=> D-Xylonate. D-Xylonolactone + H2O <=> D-Xylonate (R02427, EC 3.1.1.110). Catalysed by xylono-1,5-lactonase: RI844_02705, RI844_12280.
D-Xylose <=> D-Xylulose (R01432, EC 5.3.1.5). Catalysed by xylose isomerase: xylA.
Cob(I)alamin <=> Cobamide coenzyme. ATP + Cob(I)alamin <=> Triphosphate + Cobamide coenzyme (R01492, EC 2.5.1.17). Catalysed by cob(I)alamin adenosyltransferase: cobO.
Deoxycytidine <=> dCMP. dCMP + H2O <=> Deoxycytidine + Orthophosphate (R01664, EC 3.1.3.5, 3.1.3.89). Catalysed by 5'/3'-nucleotidase: surE; 5'-deoxynucleotidase: yfbR.
Pyridoxal <=> Pyridoxamine. Pyridoxamine + H2O + Oxygen <=> Pyridoxal + Ammonia + Hydrogen peroxide (R01710, EC 1.4.3.5). Catalysed by pyridoxamine 5'-phosphate oxidase: pdxH.
Pyridoxal <=> Pyridoxine. Pyridoxine + Oxygen <=> Pyridoxal + Hydrogen peroxide (R01711, EC 1.4.3.5). Catalysed by pyridoxamine 5'-phosphate oxidase: pdxH.
(R)-S-Lactoylglutathione <=> (R)-Lactate. (R)-S-Lactoylglutathione + H2O <=> Glutathione + (R)-Lactate (R01736, EC 3.1.2.6). Catalysed by hydroxyacylglutathione hydrolase: RI844_01025.
2-Keto-D-gluconic acid <=> D-Gluconic acid. D-Gluconic acid + FAD <=> 2-Keto-D-gluconic acid + FADH2 (R01741, EC 1.1.99.3). Catalysed by gluconate 2-dehydrogenase gamma chain: RI844_11510.
O-Acetyl-L-homoserine <=> L-Homoserine. Acetyl-CoA + L-Homoserine <=> CoA + O-Acetyl-L-homoserine (R01776, EC 2.3.1.31). Catalysed by homoserine O-succinyltransferase/O-acetyltransferase: metA.
O-Acetyl-L-homoserine <=> L-Homocysteine. O-Acetyl-L-homoserine + Thiosulfate + Thioredoxin + H+ <=> L-Homocysteine + Sulfite + Thioredoxin disulfide + Acetate (R02026). Catalysed by cystathionine gamma-synthase: metB.
Imidazole-4-acetaldehyde <=> Imidazole-4-acetate. Imidazole-4-acetaldehyde + NAD+ + H2O <=> Imidazole-4-acetate + NADH + H+ (R04065, EC 1.2.1.3). Catalysed by aldehyde dehydrogenase (NAD+): RI844_15275.
Nicotinamide-beta-riboside <=> Nicotinamide. Nicotinamide-beta-riboside + Orthophosphate <=> Nicotinamide + alpha-D-Ribose 1-phosphate (R02294, EC 2.4.2.1). Catalysed by purine-nucleoside phosphorylase: deoD.
Nicotinamide-beta-riboside <=> Nicotinamide D-ribonucleotide. Nicotinamide D-ribonucleotide + H2O <=> Nicotinamide-beta-riboside + Orthophosphate (R02323, EC 3.1.3.5). Catalysed by 5'/3'-nucleotidase: surE.
Nicotinamide D-ribonucleotide <=> NAD+. NAD+ + H2O <=> AMP + Nicotinamide D-ribonucleotide (R00103, EC 3.6.1.9). Catalysed by nucleoside triphosphate diphosphatase: mazG.
Nicotinamide D-ribonucleotide <=> NAD+. ATP + Nicotinamide D-ribonucleotide <=> Diphosphate + NAD+ (R00137, EC 2.7.7.18). Catalysed by nicotinate-nucleotide adenylyltransferase: nadD.
Deoxyuridine <=> dUMP. dUMP + H2O <=> Deoxyuridine + Orthophosphate (R02102, EC 3.1.3.5, 3.1.3.89). Catalysed by 5'/3'-nucleotidase: surE; 5'-deoxynucleotidase: yfbR.
Deoxyuridine <=> Uracil. Deoxyuridine + Orthophosphate <=> Uracil + 2-Deoxy-D-ribose 1-phosphate (R02484, EC 2.4.2.4, 2.4.2.1). Catalysed by thymidine phosphorylase: deoA; purine-nucleoside phosphorylase: deoD.
(R)-S-Lactoylglutathione <=> Methylglyoxal. (R)-S-Lactoylglutathione <=> Glutathione + Methylglyoxal (R02530, EC 4.4.1.5). Catalysed by lactoylglutathione lyase: gloA (RI844_02225).
beta-D-Fructose 6-phosphate <=> alpha-D-Glucose 6-phosphate. alpha-D-Glucose 6-phosphate <=> beta-D-Fructose 6-phosphate (R02740, EC 5.3.1.9). Catalysed by glucose-6-phosphate isomerase: pgi.
2-Deoxy-D-ribose 5-phosphate <=> D-Glyceraldehyde 3-phosphate. 2-Deoxy-D-ribose 5-phosphate <=> D-Glyceraldehyde 3-phosphate + Acetaldehyde (R01066, EC 4.1.2.4). Catalysed by deoxyribose-phosphate aldolase: deoC (RI844_03475).
3-Oxoacyl-[acyl-carrier protein] <=> (3R)-3-Hydroxyacyl-[acyl-carrier protein]. (3R)-3-Hydroxyacyl-[acyl-carrier protein] + NADP+ <=> 3-Oxoacyl-[acyl-carrier protein] + NADPH + H+ (R02767, EC 1.1.1.100). Catalysed by 3-oxoacyl-[acyl-carrier protein] reductase: RI844_01095.
(3R)-3-Hydroxyacyl-[acyl-carrier protein] <=> trans-2,3-Dehydroacyl-[acyl-carrier protein]. (3R)-3-Hydroxyacyl-[acyl-carrier protein] <=> trans-2,3-Dehydroacyl-[acyl-carrier protein] + H2O (R10208, EC 4.2.1.59). Catalysed by 3-hydroxyacyl-[acyl-carrier protein] dehydratase / trans-2-decenoyl-[acyl-carrier protein] isomerase: fabA; 3-hydroxyacyl-[acyl-carrier-protein] dehydratase: fabZ.
UDP-N-acetylmuramoyl-L-alanine <=> UDP-N-acetylmuramoyl-L-alanyl-D-glutamate. ATP + UDP-N-acetylmuramoyl-L-alanine + D-Glutamate <=> ADP + Orthophosphate + UDP-N-acetylmuramoyl-L-alanyl-D-glutamate (R02783, EC 6.3.2.9). Catalysed by UDP-N-acetylmuramoylalanine--D-glutamate ligase: murD (RI844_10595).
UDP-N-acetylmuramoyl-L-alanyl-gamma-D-glutamyl-L-lysine <=> UDPMurNAc(oyl-L-Ala-D-gamma-Glu-L-Lys-D-Ala-D-Ala). ATP + UDP-N-acetylmuramoyl-L-alanyl-gamma-D-glutamyl-L-lysine + D-Alanyl-D-alanine <=> ADP + Orthophosphate + UDPMurNAc(oyl-L-Ala-D-gamma-Glu-L-Lys-D-Ala-D-Ala) (R04573, EC 6.3.2.10). Catalysed by UDP-N-acetylmuramoyl-tripeptide--D-alanyl-D-alanine ligase: murF.
UDPMurNAc(oyl-L-Ala-D-gamma-Glu-L-Lys-D-Ala-D-Ala) <=> MurAc(oyl-L-Ala-D-gamma-Glu-L-Lys-D-Ala-D-Ala)-diphospho-undecaprenol. UDPMurNAc(oyl-L-Ala-D-gamma-Glu-L-Lys-D-Ala-D-Ala) + di-trans,poly-cis-Undecaprenyl phosphate <=> UMP + MurAc(oyl-L-Ala-D-gamma-Glu-L-Lys-D-Ala-D-Ala)-diphospho-undecaprenol (R05629, EC 2.7.8.13). Catalysed by phospho-N-acetylmuramoyl-pentapeptide-transferase: mraY.
MurAc(oyl-L-Ala-D-gamma-Glu-L-Lys-D-Ala-D-Ala)-diphospho-undecaprenol <=> Undecaprenyl-diphospho-N-acetylmuramoyl-(N-acetylglucosamine)-L-alanyl-gamma-D-glutamyl-L-lysyl-D-alanyl-D-alanine. MurAc(oyl-L-Ala-D-gamma-Glu-L-Lys-D-Ala-D-Ala)-diphospho-undecaprenol + UDP-N-acetyl-alpha-D-glucosamine <=> Undecaprenyl-diphospho-N-acetylmuramoyl-(N-acetylglucosamine)-L-alanyl-gamma-D-glutamyl-L-lysyl-D-alanyl-D-alanine + UDP (R05662, EC 2.4.1.227). Catalysed by UDP-N-acetylglucosamine--N-acetylmuramyl-(pentapeptide) pyrophosphoryl-undecaprenol N-acetylglucosamine transferase: murG.
UDP-N-acetylmuramoyl-L-alanine <=> UDP-N-acetylmuramate. ATP + UDP-N-acetylmuramate + L-Alanine <=> ADP + Orthophosphate + UDP-N-acetylmuramoyl-L-alanine (R03193, EC 6.3.2.8). Catalysed by UDP-N-acetylmuramate--alanine ligase: murC (RI844_10580).
O-Acetyl-L-homoserine <=> L-Cystathionine. O-Acetyl-L-homoserine + L-Cysteine <=> L-Cystathionine + Acetate (R03217, EC 2.5.1.48). Catalysed by cystathionine gamma-synthase: metB.
4-Trimethylammoniobutanal <=> 4-Trimethylammoniobutanoate. 4-Trimethylammoniobutanal + NAD+ + H2O <=> 4-Trimethylammoniobutanoate + NADH + H+ (R03283, EC 1.2.1.3). Catalysed by aldehyde dehydrogenase (NAD+): RI844_15275.
3-Carboxy-cis,cis-muconate <=> 3,4-Dihydroxybenzoate. 3,4-Dihydroxybenzoate + Oxygen <=> 3-Carboxy-cis,cis-muconate (R01631, EC 1.13.11.3). Catalysed by protocatechuate 3,4-dioxygenase, beta subunit: RI844_00720, RI844_19225.
3'-AMP <=> Adenosine. 3'-AMP + H2O <=> Adenosine + Orthophosphate (R01562, EC 3.1.3.6). Catalysed by 5'/3'-nucleotidase: surE.
3'-UMP <=> Uridine. 3'-UMP + H2O <=> Uridine + Orthophosphate (R01877, EC 3.1.3.6). Catalysed by 5'/3'-nucleotidase: surE.
Carbamate <=> Carbamoyl phosphate. ATP + Carbamate <=> ADP + Carbamoyl phosphate (R01395, EC 6.3.5.5). Catalysed by carbamoyl-phosphate synthase large subunit: carB; carbamoyl-phosphate synthase small subunit: carA.
Glutaminyl-tRNA <=> L-Glutamine. ATP + L-Glutamine + tRNA(Gln) <=> AMP + Diphosphate + Glutaminyl-tRNA (R03652, EC 6.1.1.18). Catalysed by glutaminyl-tRNA synthetase: glnS (RI844_02930).
3'-CMP <=> Cytidine. 3'-CMP + H2O <=> Cytidine + Orthophosphate (R02370, EC 3.1.3.6). Catalysed by 5'/3'-nucleotidase: surE.
3-Hydroxyisovaleryl-CoA <=> 3-Methylcrotonyl-CoA. 3-Hydroxyisovaleryl-CoA <=> 3-Methylcrotonyl-CoA + H2O (R04137, EC 4.2.1.17). Catalysed by 3-hydroxyacyl-CoA dehydrogenase / enoyl-CoA hydratase / 3-hydroxybutyryl-CoA epimerase: fadJ; 3-hydroxyacyl-CoA dehydrogenase / enoyl-CoA hydratase / 3-hydroxybutyryl-CoA epimerase / enoyl-CoA isomerase: fadB.
(2S,3S)-3-Hydroxy-2-methylbutanoyl-CoA <=> 2-Methylacetoacetyl-CoA. (2S,3S)-3-Hydroxy-2-methylbutanoyl-CoA + NAD+ <=> 2-Methylacetoacetyl-CoA + NADH + H+ (R04203, EC 1.1.1.35). Catalysed by 3-hydroxyacyl-CoA dehydrogenase / enoyl-CoA hydratase / 3-hydroxybutyryl-CoA epimerase: fadJ; 3-hydroxyacyl-CoA dehydrogenase / enoyl-CoA hydratase / 3-hydroxybutyryl-CoA epimerase / enoyl-CoA isomerase: fadB.
(2S,3S)-3-Hydroxy-2-methylbutanoyl-CoA <=> 2-Methylbut-2-enoyl-CoA. (2S,3S)-3-Hydroxy-2-methylbutanoyl-CoA <=> 2-Methylbut-2-enoyl-CoA + H2O (R04204, EC 4.2.1.17). Catalysed by 3-hydroxyacyl-CoA dehydrogenase / enoyl-CoA hydratase / 3-hydroxybutyryl-CoA epimerase: fadJ; 3-hydroxyacyl-CoA dehydrogenase / enoyl-CoA hydratase / 3-hydroxybutyryl-CoA epimerase / enoyl-CoA isomerase: fadB.
5-Hydroxyindoleacetaldehyde <=> 5-Hydroxyindoleacetate. 5-Hydroxyindoleacetaldehyde + NAD+ + H2O <=> 5-Hydroxyindoleacetate + H+ + NADH (R04903, EC 1.2.1.3). Catalysed by aldehyde dehydrogenase (NAD+): RI844_15275.
L-Selenocysteine <=> L-Selenocystathionine. O-Phosphorylhomoserine + L-Selenocysteine <=> L-Selenocystathionine + Orthophosphate (R04944, EC 2.5.1.48). Catalysed by cystathionine gamma-synthase: metB.
Selenohomocysteine <=> L-Selenomethionine. Selenohomocysteine + 5-Methyltetrahydropteroyltri-L-glutamate <=> L-Selenomethionine + Tetrahydropteroyltri-L-glutamate (R09365, EC 2.1.1.13, 2.1.1.14). Catalysed by 5-methyltetrahydrofolate--homocysteine methyltransferase: metH; 5-methyltetrahydropteroyltriglutamate--homocysteine methyltransferase: metE.
L-Selenomethionine <=> Methaneselenol. L-Selenomethionine + H2O <=> Methaneselenol + Ammonia + 2-Oxobutanoate (R04770, EC 4.4.1.11). Catalysed by methionine-gamma-lyase: megL.
L-Selenomethionine <=> Selenomethionyl-tRNA(Met). ATP + L-Selenomethionine + tRNA(Met) <=> AMP + Diphosphate + Selenomethionyl-tRNA(Met) (R04773, EC 6.1.1.10). Catalysed by methionyl-tRNA synthetase: metG (RI844_04630).
L-Selenocysteine <=> L-Selenocystathionine. O-Succinyl-L-homoserine + L-Selenocysteine <=> L-Selenocystathionine + Succinate (R04946, EC 2.5.1.48). Catalysed by cystathionine gamma-synthase: metB.
Guanosine 3'-phosphate <=> Guanosine. Guanosine 3'-phosphate + H2O <=> Guanosine + Orthophosphate (R02148, EC 3.1.3.6). Catalysed by 5'/3'-nucleotidase: surE.
trans-3-Chloroacrylic acid <=> trans-3-Chloroallyl aldehyde. trans-3-Chloroallyl aldehyde + H2O <=> trans-3-Chloroacrylic acid + 2 H+ (R05237, EC 1.2.1.3). Catalysed by aldehyde dehydrogenase (NAD+): RI844_15275.
trans-3-Chloroallyl aldehyde <=> trans-3-Chloro-2-propene-1-ol. trans-3-Chloro-2-propene-1-ol + NAD+ <=> trans-3-Chloroallyl aldehyde + NADH + H+ (R05233, EC 1.1.1.1). Catalysed by S-(hydroxymethyl)glutathione dehydrogenase / alcohol dehydrogenase: RI844_13285.
cis-3-Chloroacrylic acid <=> cis-3-Chloroallyl aldehyde. cis-3-Chloroallyl aldehyde + H2O <=> cis-3-Chloroacrylic acid + 2 H+ (R05238, EC 1.2.1.3). Catalysed by aldehyde dehydrogenase (NAD+): RI844_15275.
cis-3-Chloroallyl aldehyde <=> cis-3-Chloro-2-propene-1-ol. cis-3-Chloro-2-propene-1-ol + NAD+ <=> cis-3-Chloroallyl aldehyde + NADH + H+ (R05234, EC 1.1.1.1). Catalysed by S-(hydroxymethyl)glutathione dehydrogenase / alcohol dehydrogenase: RI844_13285.
Chloroacetic acid <=> Chloroacetaldehyde. Chloroacetaldehyde + NAD+ + H2O <=> Chloroacetic acid + NADH + H+ (R05286, EC 1.2.1.3). Catalysed by aldehyde dehydrogenase (NAD+): RI844_15275.
Reduced riboflavin <=> Riboflavin. Reduced riboflavin + NADP+ <=> Riboflavin + NADPH + H+ (R05707, EC 1.5.1.41). Catalysed by NAD(P)H-flavin reductase: fre.
L-Allothreonine <=> Glycine. L-Allothreonine <=> Glycine + Acetaldehyde (R06171, EC 4.1.2.48). Catalysed by threonine aldolase: ltaE.
N-Acetyl-D-galactosamine 6-phosphate <=> D-Galactosamine 6-phosphate. N-Acetyl-D-galactosamine 6-phosphate + H2O <=> D-Galactosamine 6-phosphate + Acetate (R05168, EC 3.5.1.-). Catalysed by N-acetylgalactosamine-6-phosphate deacetylase: nagA (RI844_12955), nagA (RI844_14715).
Reduced riboflavin <=> Riboflavin. Reduced riboflavin + NAD+ <=> Riboflavin + NADH + H+ (R09750, EC 1.5.1.41). Catalysed by NAD(P)H-flavin reductase: fre.
Linamarin <=> Acetone cyanohydrin. Linamarin + H2O <=> Acetone cyanohydrin + beta-D-Glucose (R10040, EC 3.2.1.21). Catalysed by beta-glucosidase: RI844_09430, RI844_17040; beta-glucosidase: RI844_18155.
(S)-2-Aminobutanoate <=> gamma-L-Glutamyl-L-2-aminobutyrate. ATP + L-Glutamate + (S)-2-Aminobutanoate <=> ADP + Orthophosphate + gamma-L-Glutamyl-L-2-aminobutyrate (R10993, EC 6.3.2.2). Catalysed by glutamate---cysteine ligase: gshA.
gamma-L-Glutamyl-L-2-aminobutyrate <=> Ophthalmate. ATP + gamma-L-Glutamyl-L-2-aminobutyrate + Glycine <=> ADP + Orthophosphate + Ophthalmate (R10994, EC 6.3.2.3). Catalysed by glutathione synthase: gshB.
H. pylori KDO2-lipid IVA <=> Stearoyl-KDO2-lipid IVA. Octadecanoyl-[acyl-carrier protein] + H. pylori KDO2-lipid IVA <=> Stearoyl-KDO2-lipid IVA + Acyl-carrier protein (R12193, EC 2.3.1.-). Catalysed by Kdo2-lipid IVA lauroyltransferase/acyltransferase: lpxL.
Acyl-[acyl-carrier protein] <=> Acyl phosphate. Acyl-[acyl-carrier protein] + Orthophosphate <=> Acyl phosphate + Acyl-carrier protein (R12240, EC 2.3.1.274). Catalysed by phosphate acyltransferase: plsX (RI844_01635).
Daidzin <=> Daidzein. Daidzin + H2O <=> Daidzein + beta-D-Glucose (R13051, EC 3.2.1.21). Catalysed by beta-glucosidase: RI844_09430, RI844_17040; beta-glucosidase: RI844_18155.
Acyl-[acyl-carrier protein] + Malonyl-[acyl-carrier protein] <=> 3-Oxoacyl-[acyl-carrier protein] + CO2 + Acyl-carrier protein (R02768, EC 2.3.1.179, 2.3.1.41). Catalysed by 3-oxoacyl-[acyl-carrier-protein] synthase I: fabB; 3-oxoacyl-[acyl-carrier-protein] synthase II: fabF.

[Other genes on the map]
ccoN (RI844_04420): cytochrome c oxidase cbb3-type subunit I [K00404; EC 7.1.1.9]
ccoO (RI844_04425): cytochrome c oxidase cbb3-type subunit II [K00405]
ccoP (RI844_04435): cytochrome c oxidase cbb3-type subunit III [K00406]
petA (RI844_10710): ubiquinol-cytochrome c reductase iron-sulfur subunit [K00411; EC 7.1.1.8]
atpB (RI844_13870): F-type H+-transporting ATPase subunit a [K02108]
atpF (RI844_13860): F-type H+-transporting ATPase subunit b [K02109]
atpE (RI844_13865): F-type H+-transporting ATPase subunit c [K02110]
atpA (RI844_13850): F-type H+/Na+-transporting ATPase subunit alpha [K02111; EC 7.1.2.2, 7.2.2.1]
atpD (RI844_13840): F-type H+/Na+-transporting ATPase subunit beta [K02112; EC 7.1.2.2, 7.2.2.1]
atpH (RI844_13855): F-type H+-transporting ATPase subunit delta [K02113]
atpG (RI844_13845): F-type H+-transporting ATPase subunit gamma [K02115]
coxB (RI844_03995): cytochrome c oxidase subunit II [K02275; EC 7.1.1.9]
coxB (RI844_15695): cytochrome c oxidase subunit II [K02275; EC 7.1.1.9]
mrcB (RI844_07745): penicillin-binding protein 1B [K05365; EC 2.4.99.28, 3.4.16.4]
mrcB (RI844_11175): penicillin-binding protein 1B [K05365; EC 2.4.99.28, 3.4.16.4]
mrdA (RI844_19680): penicillin-binding protein 2 [K05515; EC 3.4.16.4]

[Modules complete in this genome]
Valine/isoleucine biosynthesis, pyruvate => valine / 2-oxobutanoate => isoleucine (M00019)
Serine biosynthesis, glycerate-3P => serine (M00020)
Cysteine biosynthesis, serine => cysteine (M00021)
Shikimate pathway, phosphoenolpyruvate + erythrose-4P => chorismate (M00022)
Tryptophan biosynthesis, chorismate => tryptophan (M00023)
Riboflavin biosynthesis, plants and bacteria, GTP => riboflavin/FMN/FAD (M00125)
Tetrahydrofolate biosynthesis, GTP => THF (M00126)
Histidine biosynthesis, PRPP => histidine (M00026)
Ornithine biosynthesis, glutamate => ornithine (M00028)
De novo purine biosynthesis, PRPP + glutamine => IMP (M00048)
Adenine ribonucleotide biosynthesis, IMP => ADP,ATP (M00049)
Guanine ribonucleotide biosynthesis, IMP => GDP,GTP (M00050)
Cytochrome c oxidase, cbb3-type (M00156)
Deoxyribonucleotide biosynthesis, ADP/GDP/CDP/UDP => dATP/dGTP/dCTP/dUTP (M00053)
Leucine degradation, leucine => acetoacetate + acetyl-CoA (M00036)
CMP-KDO biosynthesis, ribulose-5P => CMP-KDO (M00063)
Histidine degradation, histidine => N-formiminoglutamate => glutamate (M00045)
NADH:quinone oxidoreductase, prokaryotes (M00144)
Succinate dehydrogenase, prokaryotes (M00149)
Citrate cycle, first carbon oxidation, oxaloacetate => 2-oxoglutarate (M00010)
Citrate cycle, second carbon oxidation, 2-oxoglutarate => oxaloacetate (M00011)
Glycolysis, core module involving three-carbon compounds (M00002)
Gluconeogenesis, oxaloacetate => fructose-6P (M00003)
Pentose phosphate pathway (Pentose phosphate cycle) (M00004)
Pentose phosphate pathway, oxidative phase, glucose-6P => ribulose-5P (M00006)
Glycolysis (Embden-Meyerhof pathway), glucose => pyruvate (M00001)
NAD biosynthesis, aspartate => quinolinate => NAD (M00115)
Ubiquinone biosynthesis, prokaryotes, chorismate (+ polyprenyl-PP) => ubiquinol (M00117)
Glutathione biosynthesis, glutamate => glutathione (M00118)
Pentose phosphate pathway, non-oxidative phase, fructose-6P => ribose-5P (M00007)
Entner-Doudoroff pathway, glucose-6P => glyceraldehyde-3P + pyruvate (M00008)
Proline biosynthesis, glutamate => proline (M00015)
Lysine biosynthesis, succinyl-DAP pathway, aspartate => lysine (M00016)
Coenzyme A biosynthesis, pantothenate => CoA (M00120)
Heme biosynthesis, plants and bacteria, glutamate => heme (M00121)
Biotin biosynthesis, pimeloyl-ACP/CoA => biotin (M00123)
Pyridoxal phosphate biosynthesis, erythrose-4P => pyridoxal-P (M00124)
Assimilatory sulfate reduction, sulfate => H2S (M00176)
Denitrification, nitrate => nitrogen (M00529)
Cytochrome bc1 complex respiratory unit (M00151)
Cytochrome c oxidase, prokaryotes (M00155)
UDP-Glc biosynthesis, Glc => UDP-Glc (M00549)
Glycine cleavage system (M00621)
Galactose degradation, Leloir pathway, galactose => alpha-D-glucose-1P (M00632)
UDP-Gal biosynthesis, Gal => UDP-Gal (M00554)
Dissimilatory nitrate reduction, nitrate => ammonia (M00530)
Isoleucine biosynthesis, threonine => 2-oxobutanoate => isoleucine (M00570)
F-type ATPase, prokaryotes and chloroplasts (M00157)
Phosphate acetyltransferase-acetate kinase pathway, acetyl-CoA => acetate (M00579)
Leucine biosynthesis, 2-oxoisovalerate => 2-oxoisocaproate (M00432)
Fatty acid biosynthesis, elongation (M00083)
Pyruvate oxidation, pyruvate => acetyl-CoA (M00307)
beta-Oxidation (M00087)
Phosphatidylethanolamine (PE) biosynthesis, PA => PS => PE (M00093)
Glycogen degradation, glycogen => glucose-6P (M00855)
Lipoic acid biosynthesis, plants and bacteria, octanoyl-ACP => dihydrolipoyl-E2/H (M00881)
Pyrimidine deoxyribonucleotide biosynthesis, UDP => dTTP (M00938)
Betaine degradation, bacteria, betaine => pyruvate (M00975)
Proline degradation, proline => glutamate (M00970)
UDP-GlcNAc biosynthesis, prokaryotes, Fru-6P => UDP-GlcNAc (M00909)
UDP-MurNAc biosynthesis, Fru-6P => UDP-MurNAc (M00995)
UDP-GalNAcA biosynthesis, UDP-GlcNAc => UDP-GalNAcA (M01036)
UDP-ManNAcA biosynthesis, UDP-GlcNAc => UDP-ManNAcA (M01014)
Methylcitrate cycle (M00982)
